A KEGG organism pathway
Organism: Psychrobacter sp. AntiMn-1 (Prokaryotes > Bacteria > other Gammaproteobacteria > Psychrobacter)
Derived from the reference map by orthology, which does not show that the pathway is active here.

## Reactions
- 3-Hydroxyanthranilate => Cinnavalininate. 2 3-Hydroxyanthranilate + 4 Oxygen <=> Cinnavalininate + 2 Superoxide + 2 Hydrogen peroxide + 2 H+ (R02670, EC 1.11.1.21, 1.11.1.6). Catalysed by catalase: AOT82_2545; catalase-peroxidase: AOT82_237.
- Indole-3-acetaldehyde => Indole-3-acetate. Indole-3-acetaldehyde + NAD+ + H2O <=> Indole-3-acetate + NADH + H+ (R02678, EC 1.2.1.3). Catalysed by aldehyde dehydrogenase (NAD+): AOT82_603.
- (Indol-3-yl)acetamide => Indole-3-acetate. (Indol-3-yl)acetamide + H2O <=> Indole-3-acetate + Ammonia (R03096, EC 3.5.1.4). Catalysed by amidase: AOT82_1307.
- 2-Oxoadipate => Glutaryl-CoA. 2-Oxoadipate + CoA + NAD+ <=> Glutaryl-CoA + CO2 + NADH + H+ (R01933, EC 1.2.1.-). Catalysed by dihydrolipoyl dehydrogenase: AOT82_1681, AOT82_847; 2-oxoglutarate dehydrogenase E2 component (dihydrolipoamide succinyltransferase): AOT82_1683.
- Glutaryl-CoA => Crotonoyl-CoA. Glutaryl-CoA + Electron-transferring flavoprotein <=> Crotonoyl-CoA + Reduced electron-transferring flavoprotein + CO2 (R02488, EC 1.3.8.6). Catalysed by glutaryl-CoA dehydrogenase: AOT82_785.
- Crotonoyl-CoA => (S)-3-Hydroxybutanoyl-CoA. (S)-3-Hydroxybutanoyl-CoA <=> Crotonoyl-CoA + H2O (R03026, EC 4.2.1.17). Catalysed by enoyl-CoA hydratase: AOT82_348; 3-hydroxyacyl-CoA dehydrogenase / enoyl-CoA hydratase / 3-hydroxybutyryl-CoA epimerase: AOT82_721; 3-hydroxyacyl-CoA dehydrogenase / enoyl-CoA hydratase / 3-hydroxybutyryl-CoA epimerase / enoyl-CoA isomerase: AOT82_2140.
- (S)-3-Hydroxybutanoyl-CoA => Acetoacetyl-CoA. (S)-3-Hydroxybutanoyl-CoA + NAD+ <=> Acetoacetyl-CoA + NADH + H+ (R01975, EC 1.1.1.35). Catalysed by 3-hydroxyacyl-CoA dehydrogenase / enoyl-CoA hydratase / 3-hydroxybutyryl-CoA epimerase: AOT82_721; 3-hydroxyacyl-CoA dehydrogenase / enoyl-CoA hydratase / 3-hydroxybutyryl-CoA epimerase / enoyl-CoA isomerase: AOT82_2140.
- Acetoacetyl-CoA => Acetyl-CoA. 2 Acetyl-CoA <=> CoA + Acetoacetyl-CoA (R00238, EC 2.3.1.9). Catalysed by acetyl-CoA C-acetyltransferase: AOT82_1483, AOT82_133, AOT82_722.
- 5-Hydroxyindoleacetaldehyde => 5-Hydroxyindoleacetate. 5-Hydroxyindoleacetaldehyde + NAD+ + H2O <=> 5-Hydroxyindoleacetate + H+ + NADH (R04903, EC 1.2.1.3). Catalysed by aldehyde dehydrogenase (NAD+): AOT82_603.

This pathway is Tryptophan metabolism - Psychrobacter sp. AntiMn-1.
KEGG pathway psya00380
Class: Metabolism > Amino acid metabolism
